One subsystem of AGORA 1.03 Staphylococcus cohnii hu-01, a genome-scale metabolic model of Staphylococcus cohnii hu-01: 12 reactions and 14 genes.

- D-ribulose 5-phosphate(2-) -> 3,4-dihydroxy-2-butanone 4-phosphate + Formate + H+ in the cytosol. 3,4-Dihydroxy-2-butanone-4-phosphate synthase (EC 4.1.99.12), encoded by (g.213837.CDS.3467 or g.213837.CDS.2944) and g.213837.CDS.2944.
- 4-(1-D-Ribitylamino)-5-aminouracil + 3,4-dihydroxy-2-butanone 4-phosphate -> 6,7-Dimethyl-8-(1-D-ribityl)lumazine + 2 H2O + phosphate in the cytosol. riboflavin synthase (EC 2.5.1.78, 2.5.1.9), encoded by g.213837.CDS.2430.
- 2 6,7-Dimethyl-8-(1-D-ribityl)lumazine -> 4-(1-D-Ribitylamino)-5-aminouracil + Riboflavin in the cytosol. riboflavin synthase (EC 2.5.1.9), encoded by g.213837.CDS.2046.
- H+ + NADH + Riboflavin -> NAD+ + Reduced riboflavin in the cytosol. flavin reductase (NAD) (EC 1.5.1.36, 1.5.1.41), encoded by g.213837.CDS.3067.
- ATP + Riboflavin -> ADP + FMN + H+ in the cytosol. Riboflavin Kinase (EC 2.7.1.26), encoded by g.213837.CDS.4812 and g.213837.CDS.4812.
- ATP + FMN + H+ -> FAD + Diphosphate in the cytosol. FMN Adenylyltransferase (EC 2.7.7.2), encoded by g.213837.CDS.4812 and g.213837.CDS.4812.
- 4 Fe2+ + 4 H+ + O2 -> 4 Fe3+ + 2 H2O in the cytosol. Ferroxidase (EC 1.16.3.1), encoded by g.213837.CDS.557 or g.213837.CDS.2929.
- GTP + 3 H2O -> 2,5-Diamino-6-hydroxy-4-(5-phosphoribosylamino)-pyrimidine + Formate + 2 H+ + Diphosphate in the cytosol. GTP cyclohydrolase II, encoded by g.213837.CDS.2944 or g.213837.CDS.3467.
- 2,5-Diamino-6-hydroxy-4-(5-phosphoribosylamino)-pyrimidine + H2O + H+ -> 5-Amino-6-(5-phosphoribosylamino)uracil + Ammonium in the cytosol. diaminohydroxyphosphoribosylaminopyrimidine deaminase, encoded by (g.213837.CDS.2205 or g.213837.CDS.3577) and (g.213837.CDS.3577 or g.213837.CDS.2205).
- 5-Amino-6-(5-phosphoribosylamino)uracil + H+ + NADPH -> 5-Amino-6-(5-phosphoribitylamino)uracil + NADP+ in the cytosol. 5-amino-6-(5-phosphoribosylamino)uracil reductase (EC 1.1.1.193), encoded by (g.213837.CDS.2205 or g.213837.CDS.3577) or (g.213837.CDS.3577 or g.213837.CDS.2205).
- ATP + GTP -> AMP + Guanosine 3-diphosphate 5-triphosphate + H+ in the cytosol. GTP diphosphokinase (EC 2.7.6.5), encoded by g.213837.CDS.533 or g.213837.CDS.5576.
- H2O + NMN -> phosphate + N-Ribosylnicotinamide in the cytosol. 5-Nucleotidase (dTMP) (EC 3.1.3.35, 3.1.3.5, 3.1.3.89), encoded by g.213837.CDS.2993 or g.213837.CDS.3560.

Genes: g.213837.CDS.2205, g.213837.CDS.3577, g.213837.CDS.3467, g.213837.CDS.2944, g.213837.CDS.557, g.213837.CDS.2929, g.213837.CDS.3067, g.213837.CDS.4812, g.213837.CDS.533, g.213837.CDS.5576, g.213837.CDS.2993, g.213837.CDS.3560, g.213837.CDS.2430, g.213837.CDS.2046

Subsystem: Vitamin B2 metabolism